rBioNetDB (TheMEMOLab/SalmonMicrobialGenomeAtlas_SMGA): Galactose metabolism
Organism: an organism or community that the file does not name
24 reactions.
The model file names no subsystems; reactions are grouped by the subsystem or pathway that their identifiers have in BiGG, VMH, KEGG or MetaCyc, so a group may be only a fragment of its pathway.

- H2O + Lactose-6-phosphate <-> D-Glucose + D-Galactose 6-phosphate in the cytosol. 6-phospho-beta-galactosidase, no gene assigned.
- D-Galactose 6-phosphate <-> D-Tagatose 6-phosphate in the cytosol. Galactose-6-phosphate isomerase, no gene assigned.
- H2O + 6pbggalsd <-> H+ + D-Galactose 6-phosphate + oh in the cytosol. PBGPGH, no gene assigned.
- H2O + dglsd <-> D-Glucose + roh in the cytosol. Alpha D glucoside glucohydrase (EC 3.2.1.20, 3.2.1.22), no gene assigned.
- H2O + Lactose-6-phosphate -> D-Galactose 6-phosphate + glc_bD in the cytosol. 6PGALSZ2i, no gene assigned.
- H2O + 3-Ketolactose <-> glc_bD + 3-Keto-beta-D-galactose in the cytosol. KLGH, no gene assigned.
- H2O + dgsldag <-> D-Galactose + dgaldagl in the cytosol. DGDAGGH, no gene assigned.
- H+ + NADH + D-Galactose <-> NAD+ + Galactitol in the cytosol. DGALOR, no gene assigned.
- NADPH + H+ + D-Galactose <-> NADP+ + Galactitol in the cytosol. D-Galactose:NADP+ 1-oxidoreductase (EC 1.1.1.21), no gene assigned.
- H2O + epmb <-> D-Mannose + D-Galactose in the cytosol. EBSGH, no gene assigned.
- ATP C10H12N5O13P3 + D-Galactose -> H+ + ADP C10H12N5O10P2 + Alpha-D-Galactose 1-phosphate in the cytosol. GALK, no gene assigned.
- H+ + UTP C9H11N2O15P3 + Alpha-D-Galactose 1-phosphate <-> Diphosphate + UDPgalactose in the cytosol. Galactose 1 phosphate uridylyltransferase (EC 2.7.7.10, 2.7.7.64), no gene assigned.
- H+ + UTP C9H11N2O15P3 + Alpha-D-Galactose 1-phosphate -> Diphosphate + UDPgalactose in the cytosol. GALTi, no gene assigned.
- O2 + H2O + D-Galactose -> H+ + Hydrogen peroxide + D-Galactonate in the cytosol. GALOX, no gene assigned.
- O2 + D-Galactose <-> Hydrogen peroxide + galhexda in the cytosol. GOOR, no gene assigned.
- H+ + UTP C9H11N2O15P3 + D-Glucose 1-phosphate <-> Diphosphate + UDPglucose in the cytosol. GALU, no gene assigned.
- NAD+ + Galactitol 1-phosphate <-> NADH + lt6p in the cytosol. GTLPOR, no gene assigned.
- ATP C10H12N5O13P3 + tagat_D -> H+ + ADP C10H12N5O10P2 + D-Tagatose-1-phosphate in the cytosol. Ketohexokinase (D-tagatose), no gene assigned.
- D-Tagatose-1-phosphate <-> D-Glyceraldehyde + Dihydroxyacetone phosphate in the cytosol. D-Tagatose 1-phosphate D-glyceraldehyde-3-phosphate-lyase, no gene assigned.
- H2O + Lactose C12H22O11 -> D-Galactose + D-Glucose in the extracellular space. B-galactosidase, extracellular (EC 3.2.1.108, 3.2.1.23), no gene assigned.
- NAD+ + lgal <-> H+ + NADH + glctn14ltn in the cytosol. LGALOR, no gene assigned.
- H2O + 14lctn <-> H+ + 4hacd in the cytosol. LHAH, no gene assigned.
- H2O + Raffinose C18H32O16 -> D-Galactose + Sucrose C12H22O11 in the cytosol. Raffinose galactohydrolase (EC 3.2.1, 3.2.1.22), no gene assigned.
- H2O + Sucrose C12H22O11 -> D-Glucose + D-Fructose in the extracellular space. Sucrose hydrolyzing enxyme  extracellular (EC 2.4.1.10, 2.4.1.4, 2.4.1.9), no gene assigned.